L-citrulline degradation in an organism or community that the file does not name
Subsystem of sf301 (PaulineGHG/aucomana), a genome-scale metabolic model of an organism or community that the file does not name. It holds 3 reactions and 4 genes.

1. putative carbamate kinase (RXN-14196)
   carbamate + ATP ⇌ carbamoyl phosphate + ADP  (cytosol)
   Genes: (SF0029) or (SF0452) or (SF0030)

2. ornithine carbamoyltransferase 1 (ORNCARBAMTRANSFER-RXN)
   L-ornithine + carbamoyl phosphate ⇌ H+ + L-citrulline + phosphate  (cytosol)
   Genes: SF4235

3. cyanase (RXN0-5222)
   carbamate + 2 H+ → CO2 + ammonium  (cytosol)